L-rhamnose degradation I in Klebsiella pneumoniae subsp. pneumoniae HS11286
Subsystem of Klebsiella_pneumoniae_subsp._pneumoniae_HS11286_Metacyc (JunGeng/Microbiota-D3), a genome-scale metabolic model of Klebsiella pneumoniae subsp. pneumoniae HS11286. It holds 4 reactions and 4 genes.

1. L-rhamnose mutarotase, EC 5.1.3.32
   alpha-L-rhamnopyranose -> beta-L-rhamnopyranose  (system)
   Genes: KPHS_00570 [YP_005224357.1]

2. L-rhamnose isomerase, EC 5.3.1.14
   beta-L-rhamnopyranose <-> keto-L-rhamnulose  (system)
   Genes: KPHS_00640 [YP_005224364.1]

3. rhamnulokinase, EC 2.7.1.5
   ATP + CPD-16567 -> ADP + H+ + L-rhamnulose 1-phosphate  (system)
   Genes: KPHS_00650 [YP_005224365.1]

4. rhamnulose-1-phosphate aldolase;L-rhamnulose 1-phosphate aldolase, EC 4.1.2.19
   L-rhamnulose 1-phosphate <-> glycerone phosphate + (S)-lactaldehyde  (system)
   Genes: KPHS_00630 [YP_005224363.1]

Genes: KPHS_00570, KPHS_00630, KPHS_00650, KPHS_00640